Cardiolipin Biosynthesis CL(20:2(11Z,14Z)/20:4(5Z,8Z,11Z,14Z)/14:0/20:5(5Z,8Z,11Z,14Z,17Z)) (PW341444)

Organism: Mus musculus
Category: Metabolic
Propagated by homology from PW251891

Summary
Cardiolipin (CL) is an important component of the inner mitochondrial membrane where it constitutes about 20% of the total lipid composition. It is essential for the optimal function of numerous enzymes that are involved in mitochondrial energy metabolism (Wikipedia). Cardiolipin biosynthesis occurs mainly in the mitochondria, but there also exists an alternative synthesis route for CDP-diacylglycerol that takes place in the endoplasmic reticulum. This second route may supplement this pathway. All membrane-localized enzymes are coloured dark green in the image. First, dihydroxyacetone phosphate (or glycerone phosphate) from glycolysis is used by the cytosolic enzyme glycerol-3-phosphate dehydrogenase [NAD(+)] to synthesize sn-glycerol 3-phosphate. Second, the mitochondrial outer membrane enzyme glycerol-3-phosphate acyltransferase esterifies an acyl-group to the sn-1 position of sn-glycerol 3-phosphate to form 1-acyl-sn-glycerol 3-phosphate (lysophosphatidic acid or LPA). Third, the enzyme 1-acyl-sn-glycerol-3-phosphate acyltransferase converts LPA into phosphatidic acid (PA or 1,2-diacyl-sn-glycerol 3-phosphate) by esterifying an acyl-group to the sn-2 position of the glycerol backbone. PA is then transferred to the inner mitochondrial membrane to continue cardiolipin synthesis. Fourth, magnesium-dependent phosphatidate cytidylyltransferase catalyzes the conversion of PA into CDP-diacylglycerol. Fifth, CDP-diacylglycerol--glycerol-3-phosphate 3-phosphatidyltransferase synthesizes phosphatidylglycerophosphate (PGP). Sixth, phosphatidylglycerophosphatase and protein-tyrosine phosphatase dephosphorylates PGP to form phosphatidylglycerol (PG). Last, cardiolipin synthase catalyzes the synthesis of cardiolipin by transferring a phosphatidyl group from a second CDP-diacylglycerol to PG. It requires a divalent metal cation cofactor.

Reactions among these elements
1. Dihydroxyacetone phosphate + NADH => Glycerol 3-phosphate + NAD; enzyme: Glycerol-3-phosphate dehydrogenase [NAD(+)], cytoplasmic (Gpd1)
2. Eicosadienoyl-CoA + Glycerol 3-phosphate => Coenzyme A + LysoPA(20:2(11Z,14Z)/0:0); enzyme: Glycerol-3-phosphate acyltransferase (Gpam)
3. LysoPA(20:2(11Z,14Z)/0:0) + Arachidonyl-CoA => Coenzyme A + PA(20:2(11Z,14Z)/20:4(5Z,8Z,11Z,14Z)); enzyme: 1-Acyl-sn-glycerol-3-phosphate acyltransferase epsilon

Proteins
Glycerol-3-phosphate dehydrogenase [NAD(+)], cytoplasmic (Gpd1, P13707); Glycerol-3-phosphate dehydrogenase [NAD(+)], cytoplasmic (Gpd1, Q5DTS5); 1-Acyl-sn-glycerol-3-phosphate acyltransferase epsilon (Agpat5, Q9D1E8); 1-acyl-sn-glycerol-3-phosphate acyltransferase epsilon (Agpat5, Q8CGN6); Phosphatidate cytidylyltransferase 2 (Cds2, Q99L43); Phosphatidate cytidylyltransferase 2 (Cds2, Q6NSU1); CDP-diacylglycerol--glycerol-3-phosphate 3-phosphatidyltransferase, mitochondrial (Pgs1, Q8BHF7); CDP-diacylglycerol--glycerol-3-phosphate 3-phosphatidyltransferase, mitochondrial (Pgs1, Q8R4R7); Phosphatidylglycerophosphatase and protein-tyrosine phosphatase 1 (Ptpmt1, Q66GT5); Phosphatidylglycerophosphatase and protein-tyrosine phosphatase 1 (Ptpmt1, Q9D622); Glycerol-3-phosphate acyltransferase; Cardiolipin synthase

Genes in the diagram
Gpam, Crls1

Metabolites
Arachidonyl-CoA; CDP-DG(14:0/20:5(5Z,8Z,11Z,14Z,17Z)); Coenzyme A; Cytidine monophosphate; Cytidine triphosphate; Dihydroxyacetone phosphate; Eicosadienoyl-CoA; Glycerol 3-phosphate; Hydrogen Ion; LysoPA(20:2(11Z,14Z)/0:0); NAD; NADH; PA(20:2(11Z,14Z)/20:4(5Z,8Z,11Z,14Z)); PG(16:0/16:0); Phosphate; Pyrophosphate; Water